EcuniculiEC3 (maureencarey/paradigm): Pentose phosphate pathway
Organism: an organism or community that the file does not name
13 reactions and 9 genes.
The model file names no subsystems; reactions are grouped by the subsystem or pathway that their identifiers have in BiGG, VMH, KEGG or MetaCyc, so a group may be only a fragment of its pathway.

reaction | equation | compartment | EC | gene rule | PMID
RPI: Ribose-5-phosphate isomerase | Alpha-D-Ribose 5-phosphate → D-Ribulose 5-phosphate | cytoplasm | 5.3.1.6 | AEWR_100060-t26_1-p1 | -
RPE: Ribulose 5-phosphate 3-epimerase | D-Ribulose 5-phosphate → D-Xylulose 5-phosphate | cytoplasm | 5.1.3.1 | AEWR_060980-t26_1-p1 | -
TKT1: Transketolase | Alpha-D-Ribose 5-phosphate + D-Xylulose 5-phosphate → Glyceraldehyde 3-phosphate + Sedoheptulose 7-phosphate | cytoplasm | 2.2.1.1 | AEWR_060060-t26_1-p1 | -
TALA: Transaldolase | Glyceraldehyde 3-phosphate + Sedoheptulose 7-phosphate → D-Erythrose 4-phosphate + D-Fructose 6-phosphate | cytoplasm | 2.2.1.2 | AEWR_101410 | -
TKT2: Transketolase | D-Erythrose 4-phosphate + D-Xylulose 5-phosphate → D-Fructose 6-phosphate + Glyceraldehyde 3-phosphate | cytoplasm | 2.2.1.1 | AEWR_060060-t26_1-p1 | -
TAhc: Transaldolase | Glyceraldehyde 3-phosphate + Sedoheptulose 7-phosphate → D-Erythrose 4-phosphate + Beta-D-Fructose 6-phosphate | cytoplasm | 2.2.1.2 | AEWR_101410 | -
PFK_3: Phosphofructokinase (s7p) | ATP + Sedoheptulose 7-phosphate → ADP + H+ + Sedoheptulose 1,7-bisphosphate | cytoplasm | 2.7.1.11 | (AEWR_030620-t26_1-p1 and AEWR_030620-t26_1-p1) or AEWR_030620-t26_1-p1 | -
RPEc: Ribulose 5-Phosphate 3-Epimerase | 2 D-Ribulose 5-phosphate → 2 D-Xylulose 5-phosphate | cytoplasm | - | - | -
G6PDH2r: Glucose 6-phosphate dehydrogenase | D-Glucose 6-phosphate + NADP+ → 6-phospho-D-glucono-1,5-lactone + H+ + NADPH | cytoplasm | 1.1.1.363, 1.1.1.49 | AEWR_081840-t26_1-p1 | -
PGL: 6-phosphogluconolactonase | 6-phospho-D-glucono-1,5-lactone + H2O → 6-Phospho-D-gluconate + H+ | cytoplasm | 3.1.1.31 | AEWR_040660 | -
GND: Phosphogluconate dehydrogenase | 6-Phospho-D-gluconate + NADP+ → CO2 + NADPH + D-Ribulose 5-phosphate | cytoplasm | 1.1.1.351, 1.1.1.44 | AEWR_050840-t26_1-p1 | -
PGLc: 6-Phosphogluconolactonase | 3 6-phospho-D-glucono-1,5-lactone + 3 H2O → 3 6-Phospho-D-gluconate + 3 H+ | cytoplasm | - | - | -
G6PI: Glucose 6 phosphate isomerase | D-Glucose 6-phosphate → Beta D glucose 6 phosphate | cytoplasm | 5.1.3.15, 5.3.1.9 | AEWR_050630-t26_1-p1 | -

Genes: AEWR_100060-t26_1-p1, AEWR_060060-t26_1-p1, AEWR_081840-t26_1-p1, AEWR_050840-t26_1-p1, AEWR_050630-t26_1-p1, AEWR_030620-t26_1-p1, AEWR_060980-t26_1-p1, AEWR_040660, AEWR_101410